AGORA2 Enterococcus faecium E1050: Terpenoid backbone biosynthesis
Organism: Enterococcus faecium E1050
12 reactions and 5 genes.

- Glyceraldehyde 3-phosphate + H+ + Pyruvate => CO2 + 1-deoxy-D-xylulose 5-phosphate in the cytosol. 1-deoxy-D-xylulose 5-phosphate synthase (EC 4.1.3.37), encoded by 1138889.3.1252.peg.
- 1-deoxy-D-xylulose 5-phosphate + H+ + NADPH => 2-C-methyl-D-erythritol 4-phosphate + NADP+ in the cytosol. 1-deoxy-D-xylulose reductoisomerase (EC 1.1.1.267), no gene assigned.
- 2-C-methyl-D-erythritol 4-phosphate + CTP + H+ => 4-(cytidine 5-diphospho)-2-C-methyl-D-erythritol + Diphosphate in the cytosol. 2-C-methyl-D-erythritol 4-phosphate cytidylyltransferase (EC 2.7.7.60), encoded by OGQ_RS12215.
- 4-(cytidine 5-diphospho)-2-C-methyl-D-erythritol + ATP => 2-phospho-4-(cytidine 5-diphospho)-2-C-methyl-D-erythritol + ADP + H+ in the cytosol. 4-(cytidine 5-diphospho)-2-C-methyl-D-erythritol kinase (EC 2.7.1.148), encoded by OGQ_RS15205.
- 2-phospho-4-(cytidine 5-diphospho)-2-C-methyl-D-erythritol => 2-C-methyl-D-erythritol 2,4-cyclodiphosphate + CMP in the cytosol. 2-C-methyl-D-erythritol 2,4-cyclodiphosphate synthase (EC 4.6.1.12), no gene assigned.
- 2-C-methyl-D-erythritol 2,4-cyclodiphosphate + NADH => 1-hydroxy-2-methyl-2-(E)-butenyl 4-diphosphate + H2O + NAD+ in the cytosol. 2C-methyl-D-erythritol 2,4 cyclodiphosphate dehydratase (EC 1.17.7.1), no gene assigned.
- 1-hydroxy-2-methyl-2-(E)-butenyl 4-diphosphate + H+ + NADH => Dimethylallyl diphosphate + H2O + NAD+ in the cytosol. 1-hydroxy-2-methyl-2-(E)-butenyl 4-diphosphate reductase (dmpp) (EC 1.17.1.2), no gene assigned.
- 2-trans,6-trans,10-trans-geranylgeranyl diphosphate(3-) + Isopentenyl diphosphate => all-trans-Pentaprenyl diphosphate + Diphosphate in the cytosol. geranylgeranyltranstransferase (EC 2.5.1.81), encoded by OGQ_RS14795 or OGQ_RS14790.
- Isopentenyl diphosphate + all-trans-Pentaprenyl diphosphate => all-trans-Hexaprenyl diphosphate + Diphosphate in the cytosol. trans-pentaprenyltranstransferase (EC 2.5.1.90), encoded by OGQ_RS14795 or OGQ_RS14790.
- all-trans-Hexaprenyl diphosphate + Isopentenyl diphosphate => all-trans-Heptaprenyl diphosphate + Diphosphate in the cytosol. trans-hexaprenyltranstransferase (EC 2.5.1.30), encoded by OGQ_RS14790 and OGQ_RS14795.
- all-trans-Heptaprenyl diphosphate + Isopentenyl diphosphate => all-trans-Octaprenyl diphosphate + Diphosphate in the cytosol. all-trans-Heptaprenyltransferase (EC 2.5.1.90), no gene assigned.
- Farnesyl diphosphate + 4 Isopentenyl diphosphate => all-trans-Heptaprenyl diphosphate + 4 Diphosphate in the cytosol. prenyl transferase (EC 2.5.1.30), no gene assigned.